Bacterial chemotaxis - Klebsiella pneumoniae KCTC 2242
KEGG pathway kpo02030
Organism: Klebsiella pneumoniae KCTC 2242 (Prokaryotes > Bacteria > Enterobacteria > Klebsiella)
The steps and any description are KEGG's general ones. This genome's genes are matched to them by orthology.
Only part of this genome's gene assignments is listed here.
Class: Cellular Processes > Cell motility

## Interactions and regulation (reference wiring, genes placed by orthology)
  Maltose activates malE.
  D-Ribose activates KPN2242_00495 [rbsB] group (KPN2242_00495 [rbsB], KPN2242_06075 [rbsB], KPN2242_11525 [rbsB], KPN2242_23840 [rbsB]).
  D-Galactose activates KPN2242_15990 [mglB].
  Dipeptide activates KPN2242_12490 [dppA]/KPN2242_22520 [dppA].

## Genes
  malE (KPN2242_00155): maltose ABC transporter periplasmic protein [K10108]
  KPN2242_00495: putative ribose ABC transport system periplasmic ribose-binding component [K10439]
  KPN2242_06075: sugar ABC transporter, periplasmic sugar-binding protein [K10439]
  KPN2242_11525: sugar-binding domain protein, LacI family [K10439]
  KPN2242_23840: D-ribose transporter subunit RbsB [K10439]
  KPN2242_15990: methyl-galactoside ABC transporter galactose-binding periplasmic protein MglB [K10540]
  KPN2242_12490: dipeptide transport protein [K12368]
  KPN2242_22520: periplasmic dipeptide transport protein precursor [K12368]
